One subsystem of AGORA2 Acinetobacter baumannii IS 116, a genome-scale metabolic model of Acinetobacter baumannii IS 116, version 2.01: 8 reactions and 11 genes.

1. Adenosine phosphosulfate reductase (Menaquinol), EC 1.8.4.8
   Menaquinol 8 + Phosphoadenosine phosphosulfate => 2 H+ + Menaquinone 8 + adenosine 3,5-bismonophosphate(4-) + Sulfite  (cytosol)
   Genes: 903912.3.2662_12.peg

2. AMP,sulfite:(FAD) oxidoreductase, EC 1.8.99.2
   AMP + FAD + 2 H+ + Sulfite <=> 5-adenylyl sulfate(2-) + FADH2  (cytosol)
   Genes: ACINIS116_RS11270 and ACINIS116_RS11275

3. sulfite reductase (NADPH2), EC 1.8.1.2
   5 H+ + 3 NADPH + Sulfite => 3 H2O + Hydrogen sulfide + 3 NADP+  (cytosol)
   Genes: 903912.3.2589_14.peg

4. Sulfate adenyltransferase, EC 2.7.7.4
   ATP + GTP + H2O + sulfate => 5-adenylyl sulfate(2-) + GDP + phosphate + Diphosphate  (cytosol)
   Genes: ACINIS116_RS10275 and ACINIS116_RS10280

5. Taurine dioxygenase, EC 1.14.11.17
   2-Oxoglutarate + O2 + Taurine => Aminoacetaldehyde + CO2 + H+ + Sulfite + Succinate  (cytosol)
   Genes: ACINIS116_RS21360

6. FMN-dependent monooxygenase taurine
   Reduced FMN + O2 + Taurine => Aminoacetaldehyde + FMN + H2O + H+ + Sulfite  (cytosol)
   Genes: ACINIS116_RS16780

7. AMP,sulfite:thioredoxin-disulfide oxidoreductase(adenosine-5-phosphosulfate-forming), EC 1.8.4.10
   H2O + Phosphoadenosine phosphosulfate + Reduced thioredoxin => AMP + 2 H+ + phosphate + Sulfite + Oxidized thioredoxin  (cytosol)
   Genes: ACINIS116_RS17655 and ACINIS116_RS17655

8. Thioredoxin reductase (EC 1.8.1.9)
   H+ + NADPH + Oxidized thioredoxin <=> NADP+ + Reduced thioredoxin  (cytosol)
   Genes: ACINIS116_RS22455 or ACINIS116_RS14145

Genes: ACINIS116_RS11270, ACINIS116_RS11275, 903912.3.2662_12.peg, ACINIS116_RS17655, ACINIS116_RS10275, ACINIS116_RS10280, 903912.3.2589_14.peg, ACINIS116_RS21360, ACINIS116_RS16780, ACINIS116_RS22455, ACINIS116_RS14145

Subsystem: Sulfur metabolism